One subsystem of AGORA2 Bacillus cereus Q1, a genome-scale metabolic model of Bacillus cereus Q1, version 2.01: 12 reactions and 31 genes.

- L-arabinitol + Nicotinamide adenine dinucleotide phosphate <=> L-arabinose + proton + Nicotinamide adenine dinucleotide phosphate - reduced in the cytosol. L-arabinitol:NADP oxidoreductase (EC 1.1.1.21), encoded by BCQ_RS16155 or BCQ_RS19695 or BCQ_RS01085 or BCQ_RS24735.
- L-arabinose <=> L-Ribulose in the cytosol. L-arabinose isomerase (EC 5.3.1.4), encoded by BCQ_RS25760 or BCQ_RS14135 or WP_000138682.1 or BCQ_RS15545 or WP_000285522.1 or BCQ_RS25830.
- 2-Dehydro-3-deoxy-D-gluconate + ATP => 2-Dehydro-3-deoxy-D-gluconate 6-phosphate + ADP + proton in the cytosol. 2-dehydro-3-deoxygluconokinase (EC 2.7.1.178, 2.7.1.45), encoded by BCQ_RS04135.
- D-ribose <=> D-ribulose in the cytosol. D ribose aldose ketose isomerase, encoded by BCQ_RS06585.
- L-Galactono-1,4-lactone + O2 <=> L-ascorbate + Hydrogen peroxide + proton in the cytosol. L-Galactono-1,4-lactone:oxygen 3-oxidoreductase, encoded by WP_000606820.1 or WP_000860370.1 or WP_001228065.1.
- gamma-D-Galactonolactone + Water <=> D-Galactonate + proton in the cytosol. D-Galactono-1,4-lactone hydroxyacylhydrolase, encoded by WP_001254065.1.
- ATP + D-Galacturonate <=> ADP + D-Galacturonate 1-phosphate in the cytosol. ATP:D-galacturonate 1-phosphotransferase, encoded by WP_012644438.1 or WP_001080540.1 or BCQ_RS14260 or WP_000107744.1 or WP_000537087.1 or BCQ_RS14535.
- L-Ribulose 5-phosphate <=> L-Xylulose 5-phosphate in the cytosol. L-ribulose-5-phosphate 3-epimerase (EC 5.1.3.22, 5.-.-.-), encoded by 361100.6.3675_38.peg.
- ATP + L-xylulose <=> ADP + proton + L-Xylulose 1-phosphate in the cytosol. Rhamnulokinase (EC 2.7.1.5), encoded by WP_000416989.1 or BCQ_RS15115.
- Undecaprenyl phosphate + UDP-D-galactose(2-) <=> alpha-D-Galactosyl-diphosphoundecaprenol + UMP in the cytosol. UDP galactose:undecaprenyl-phosphate galactose phosphotransferase, encoded by BCQ_RS25860.
- Water + 2 Nicotinamide adenine dinucleotide + UDPglucose <=> 3 proton + 2 Nicotinamide adenine dinucleotide - reduced + UDP-D-glucuronate in the cytosol. UDPglucoseNAD+ oxidoreductase (EC 1.1.1.22), encoded by BCQ_RS25430 or BCQ_RS02695 or WP_002028878.1.
- aldehydo-D-xylose <=> D-xylulose in the cytosol. xylose isomerase (EC 5.3.1.5), encoded by WP_000103660.1 or BCQ_RS23895.

Subsystem: Pentose and glucuronate interconversions